One subsystem of Model Exported from COBRA Toolbox (emilpaulitz/PCM), a genome-scale metabolic model of an organism or community that the file does not name: 6 reactions and 6 genes.

1. D-glyceraldehyde-3-phosphate aldose-ketose-isomerase, EC 5.3.1.1
   Glyceraldehyde 3-phosphate ⇌ Dihydroxyacetone phosphate  (chloroplast)
   Genes: H0E87_008227 or H0E87_017192

2. 1D-myo-inositol 1-phosphate phosphohydrolase, EC 3.1.3.25
   H2O, water + Inositol 1-phosphate → Orthophosphate + 2 H+, proton + myo-Inositol  (chloroplast)
   Genes: H0E87_017245 or lcl_JACEGQ020000015.1_prot_KAH8486200.1_9
   Note: Imported from aragem model, gpr from Uniprot

3. ATP:1D-myo-inositol 3-phosphotransferase;, EC 2.7.1.64
   Adenosine 5-triphosphate + H+, proton + myo-Inositol → Adenosine 5-diphosphate + 1D-myo-Inositol 3-phosphate  (chloroplast)
   Genes: unknown gene
   Note: Evidence and GPR from Uniprot or BRENDA

4. 1D-myo-inositol 3-phosphate phosphohydrolase, EC 3.1.3.25
   H2O, water + 1D-myo-Inositol 3-phosphate → Orthophosphate + 2 H+, proton + myo-Inositol  (chloroplast)
   Genes: H0E87_017245 or lcl_JACEGQ020000015.1_prot_KAH8486200.1_9
   Note: Imported from aragem model, gpr from Uniprot

5. 1D-myo-inositol 4-phosphate phosphohydrolase, EC 3.1.3.25
   H2O, water + myo-Inositol 4-phosphate → Orthophosphate + 2 H+, proton + myo-Inositol  (chloroplast)
   Genes: H0E87_017245 or lcl_JACEGQ020000015.1_prot_KAH8486200.1_9
   Note: Imported from aragem model, gpr from Uniprot

6. myo-inositol-hexakisphosphate 3-phosphohydrolase, EC 3.1.3.62, 3.1.3.8
   H2O, water + Phytic acid → Orthophosphate + 2 H+, proton + D-myo-Inositol 1,2,4,5,6-pentakisphosphate  (chloroplast)
   Genes: lcl_JACEGQ020000008.1_prot_KAH8501350.1_1770 or lcl_JACEGQ020000008.1_prot_KAH8501351.1_1771
   Note: Imported from aragem model, gpr from Uniprot

Subsystem: Inositol phosphate metabolism